penicillin breakdown in an organism or community that the file does not name
Subsystem of SRR9220221.asm1 (Gibbons-Lab/2021_microbiome_course_data), a genome-scale metabolic model of an organism or community that the file does not name. It holds 3 reactions and 4 genes.
The model file names no subsystems; reactions are grouped by the subsystem or pathway that their identifiers have in BiGG, VMH, KEGG or MetaCyc, so a group may be only a fragment of its pathway.

- 6 Aminopenicillanic acid [extracellular space] <-> 6 Aminopenicillanic acid [periplasm]. 6 aminopenicillanic acid transport via outer membrane porin, encoded by k141_109_25 or k141_11_21 or k141_211_20 or k141_229_1.
- H2O + Penicillin G C16H18N2O4S <-> 6 Aminopenicillanic acid + Phenylacetic acid in the periplasm. Penicillin Amidase (EC 3.5.1.11), no gene assigned.
- Penicillin G C16H18N2O4S [extracellular space] <-> Penicillin G C16H18N2O4S [periplasm]. Penicillin transport via outer membrane porin, encoded by k141_109_25 or k141_11_21 or k141_211_20 or k141_229_1.